EcuniculiEC1 (maureencarey/paradigm): Folate Metabolism
Organism: an organism or community that the file does not name
4 reactions and 2 genes.
The model file names no subsystems; reactions are grouped by the subsystem or pathway that their identifiers have in BiGG, VMH, KEGG or MetaCyc, so a group may be only a fragment of its pathway.

reaction | equation | compartment | EC | gene rule | PMID
Methylenetetrahydrofolate dehydrogenase (NADP) | 5,10-Methylenetetrahydrofolate + NADP+ ⇌ 5,10-Methenyltetrahydrofolate + NADPH | cytosol | 1.5.1.5 | - | -
Tetrahydrofolate aminomethyltransferase | H2O + 5,10-Methenyltetrahydrofolate → 5-Formyltetrahydrofolate + H+ | cytosol | 2.1.2.10 | AEWD_010010-t26_1-p1 or AEWD_011280-t26_1-p1 | -
Methenyltetrahydrofolate cyclohydrolase | H2O + 5,10-Methenyltetrahydrofolate ⇌ 10-Formyltetrahydrofolate + H+ | cytosol | 3.5.4.9 | - | -
Formate-tetrahydrofolate ligase | ATP + Formate + 5,6,7,8-Tetrahydrofolate → 10-Formyltetrahydrofolate + ADP + Phosphate | cytosol | 6.3.4.3 | - | -

Genes: AEWD_010010-t26_1-p1, AEWD_011280-t26_1-p1